Cationic antimicrobial peptide (CAMP) resistance - Pseudomonas sp. NBB
KEGG pathway psnd01503
Organism: Pseudomonas sp. NBB (Prokaryotes > Bacteria > other Gammaproteobacteria > Pseudomonas)
Projected from a reference pathway through KEGG orthologs, so not all of it need apply to this organism.
Only part of this genome's gene assignments is listed here.
Class: Human Diseases > Drug resistance: antimicrobial

## Interactions and regulation (reference wiring, genes placed by orthology)
* Key: -> activation, -| inhibition, => induced expression, =| repressed expression, --- binding, -+- dissociation, ..> indirect effect, -/- lost interaction, ... state change.
* lpxA -> KDO2-lipid A

## Genes
* lpxA (NY023_06155): UDP-N-acetylglucosamine acyltransferase [K00677; EC 2.3.1.129]
